RAW264_7_withacetate_lactate (mabouelkheirdepauw/modelwithlactateandacetate): Triacylglycerol Synthesis
Organism: Mus musculus
3 reactions and 9 genes.

reaction | equation | compartment | EC | gene rule | PMID
Diacylglycerol acyltransferase | R total 3 Coenzyme A + diacylglycerol (homo sapiens) => CoA + triacylglycerol (homo sapiens) | cytoplasm | - | (Dgat1) or (Dgat2) | -
Glycerol-3-phosphate acyltransferase | R total Coenzyme A + Glycerol 3-phosphate => lysophosphatidic acid (homo sapiens) + CoA | cytoplasm | - | Gpam | -
1-acylglycerol-3-phosphate O-acyltransferase 1 | R total 2 coenzyme A + lysophosphatidic acid (homo sapiens) => CoA + phosphatidic acid (homo sapiens) | cytoplasm | - | (Agpat2) or (Gpat4) or (Agpat4) or (Agpat3) or (Agpat3) or (Agpat5) or (Agpat1) | -

Genes: Agpat2, Gpat4, Agpat4, Agpat3, Agpat5, Agpat1, Dgat1, Dgat2, Gpam